One subsystem of YL2 (AGStecher/OMM12-Resource), a genome-scale metabolic model of Bifidobacterium animalis: 33 reactions and 4 genes.

reaction | equation | compartment | EC | gene rule | PMID
Butanoate:CoA ligase (AMP-forming) | ATP + CoA + Butyrate -> H+ + AMP + PPi + Butyryl-CoA | cytosol | 6.2.1.2, 6.2.1.3 | QQQ90106_1 or QQQ90218_1 or QQQ90768_1 or QQQ90980_1 | -
Palmitate:CoA ligase (AMP-forming) | ATP + CoA + Palmitate -> H+ + AMP + PPi + Palmitoyl-CoA | cytosol | 6.2.1.2, 6.2.1.3 | QQQ90106_1 or QQQ90218_1 or QQQ90768_1 or QQQ90980_1 | -
FACOAL140(ISO) | ATP + CoA + fa1 -> AMP + PPi + fa1coa | cytosol | 6.2.1.2, 6.2.1.3 | QQQ90106_1 or QQQ90218_1 or QQQ90768_1 or QQQ90980_1 | -
FACOAL150(anteiso) | ATP + CoA + fa4 -> AMP + PPi + fa4coa | cytosol | 6.2.1.2, 6.2.1.3 | QQQ90106_1 or QQQ90218_1 or QQQ90768_1 or QQQ90980_1 | -
FACOAL150(ISO) | ATP + CoA + fa3 -> AMP + PPi + fa3coa | cytosol | 6.2.1.2, 6.2.1.3 | QQQ90106_1 or QQQ90218_1 or QQQ90768_1 or QQQ90980_1 | -
FACOAL160(ISO) | ATP + CoA + fa6 -> AMP + PPi + fa6coa | cytosol | 6.2.1.2, 6.2.1.3 | QQQ90106_1 or QQQ90218_1 or QQQ90768_1 or QQQ90980_1 | -
FACOAL170(anteiso) | ATP + CoA + fa12 -> AMP + PPi + fa12coa | cytosol | 6.2.1.2, 6.2.1.3 | QQQ90106_1 or QQQ90218_1 or QQQ90768_1 or QQQ90980_1 | -
FACOAL170(ISO) | ATP + CoA + fa11 -> AMP + PPi + fa11coa | cytosol | 6.2.1.2, 6.2.1.3 | QQQ90106_1 or QQQ90218_1 or QQQ90768_1 or QQQ90980_1 | -
acyl-coenzyme A ligase | ATP + CoA + Myristic acid -> H+ + AMP + PPi + Myristoyl-CoA | cytosol | 6.2.1.2, 6.2.1.3 | QQQ90106_1 or QQQ90218_1 or QQQ90768_1 or QQQ90980_1 | -
fatty-acid-CoA ligase (decanoate transport via vectoral Co-A coupling) | ATP [cytosol] + CoA [cytosol] + H+ [extracellular space] + Decanoate [extracellular space] -> 2 H+ [cytosol] + AMP [cytosol] + PPi [cytosol] + Decanoyl-CoA [cytosol] | several | 6.2.1.2, 6.2.1.3 | QQQ90106_1 or QQQ90218_1 or QQQ90768_1 or QQQ90980_1 | -
fatty-acid-CoA ligase (dodecanoate transport via vectoral Co-A coupling) | ATP [cytosol] + CoA [cytosol] + H+ [extracellular space] + ddca [extracellular space] -> 2 H+ [cytosol] + AMP [cytosol] + PPi [cytosol] + Lauroyl-CoA [cytosol] | several | 6.2.1.2, 6.2.1.3 | QQQ90106_1 or QQQ90218_1 or QQQ90768_1 or QQQ90980_1 | -
fatty-acid-CoA ligase (tetradecanoate transport via vectoral Co-A coupling) | ATP [cytosol] + CoA [cytosol] + H+ [extracellular space] + Myristic acid [extracellular space] -> 2 H+ [cytosol] + AMP [cytosol] + PPi [cytosol] + Myristoyl-CoA [cytosol] | several | 6.2.1.2, 6.2.1.3 | QQQ90106_1 or QQQ90218_1 or QQQ90768_1 or QQQ90980_1 | -
fatty-acid-CoA ligase (tetradecenoate transport via vectoral Co-A coupling) | ATP [cytosol] + CoA [cytosol] + H+ [extracellular space] + tetradecenoate [extracellular space] -> H+ [cytosol] + AMP [cytosol] + PPi [cytosol] + Tetradecenoyl-CoA [cytosol] | several | 6.2.1.2, 6.2.1.3 | QQQ90106_1 or QQQ90218_1 or QQQ90768_1 or QQQ90980_1 | -
fatty-acid-CoA ligase (hexadecanoate transport via vectoral Co-A coupling) | ATP [cytosol] + CoA [cytosol] + H+ [extracellular space] + Palmitate [extracellular space] -> 2 H+ [cytosol] + AMP [cytosol] + PPi [cytosol] + Palmitoyl-CoA [cytosol] | several | 6.2.1.2, 6.2.1.3 | QQQ90106_1 or QQQ90218_1 or QQQ90768_1 or QQQ90980_1 | -
fatty-acid-CoA ligase (hexadecenoate transport via vectoral Co-A coupling) | ATP [cytosol] + CoA [cytosol] + H+ [extracellular space] + hexadecenoate [extracellular space] -> H+ [cytosol] + AMP [cytosol] + PPi [cytosol] + Hexadecenoyl-CoA [cytosol] | several | 6.2.1.2, 6.2.1.3 | QQQ90106_1 or QQQ90218_1 or QQQ90768_1 or QQQ90980_1 | -
fatty-acid-CoA ligase (octadecanoate transport via vectoral Co-A coupling) | ATP [cytosol] + CoA [cytosol] + H+ [extracellular space] + ocdca [extracellular space] -> 2 H+ [cytosol] + AMP [cytosol] + PPi [cytosol] + strcoa [cytosol] | several | 6.2.1.2, 6.2.1.3 | QQQ90106_1 or QQQ90218_1 or QQQ90768_1 or QQQ90980_1 | -
fatty-acid-CoA ligase (octadecenoate transport via vectoral Co-A coupling) | ATP [cytosol] + CoA [cytosol] + H+ [extracellular space] + octadecenoate [extracellular space] -> H+ [cytosol] + AMP [cytosol] + PPi [cytosol] + Octadecenoyl-CoA [cytosol] | several | 6.2.1.2, 6.2.1.3 | QQQ90106_1 or QQQ90218_1 or QQQ90768_1 or QQQ90980_1 | -
fatty-acid-CoA ligase (hexanoate transport via vectoral Co-A coupling) | ATP [cytosol] + CoA [cytosol] + H+ [extracellular space] + Hexanoate [extracellular space] -> 2 H+ [cytosol] + AMP [cytosol] + PPi [cytosol] + Hexanoyl-CoA [cytosol] | several | 6.2.1.2, 6.2.1.3 | QQQ90106_1 or QQQ90218_1 or QQQ90768_1 or QQQ90980_1 | -
fatty-acid-CoA ligase (octanoate transport via vectoral Co-A coupling) | ATP [cytosol] + CoA [cytosol] + H+ [extracellular space] + octanoate [extracellular space] -> 2 H+ [cytosol] + AMP [cytosol] + PPi [cytosol] + Octanoyl-CoA [cytosol] | several | 6.2.1.2, 6.2.1.3 | QQQ90106_1 or QQQ90218_1 or QQQ90768_1 or QQQ90980_1 | -
octanoyl-CoA ligase | ATP + CoA + octanoate -> H+ + AMP + PPi + Octanoyl-CoA | cytosol | 6.2.1.2, 6.2.1.3 | QQQ90106_1 or QQQ90218_1 or QQQ90768_1 or QQQ90980_1 | -
fatty-acid--CoA ligase (octadecynoate) | ATP + CoA + octadecynoate -> AMP + PPi + Octadecynoyl-CoA | cytosol | 6.2.1.2, 6.2.1.3 | QQQ90106_1 or QQQ90218_1 or QQQ90768_1 or QQQ90980_1 | -
acyl-coenzyme A ligase | ATP + CoA + ocdca -> H+ + AMP + PPi + strcoa | cytosol | 6.2.1.2, 6.2.1.3 | QQQ90106_1 or QQQ90218_1 or QQQ90768_1 or QQQ90980_1 | -
acyl-coenzyme A ligase | ATP + CoA + ddca -> H+ + AMP + PPi + Lauroyl-CoA | cytosol | 6.2.1.2, 6.2.1.3 | QQQ90106_1 or QQQ90218_1 or QQQ90768_1 or QQQ90980_1 | -
fatty-acid--CoA ligase (decanoate), peroxisomal | ATP + CoA + Decanoate -> H+ + AMP + PPi + Decanoyl-CoA | cytosol | 6.2.1.2, 6.2.1.3 | QQQ90106_1 or QQQ90218_1 or QQQ90768_1 or QQQ90980_1 | -
fatty-acid--CoA ligase (Iso-C16:1) | ATP + CoA + Fatty acid (Iso-C16:1) <-> H+ + AMP + PPi + Iso-C16:1 CoA | cytosol | 6.2.1.2, 6.2.1.3 | QQQ90106_1 or QQQ90218_1 or QQQ90768_1 or QQQ90980_1 | -
fatty-acid--CoA ligase (anteiso-C17:1) | ATP + CoA + Fatty acid (Anteiso-C17:1) <-> H+ + AMP + PPi + Anteiso-C17:1 CoA | cytosol | 6.2.1.2, 6.2.1.3 | QQQ90106_1 or QQQ90218_1 or QQQ90768_1 or QQQ90980_1 | -
fatty-acid--CoA ligase (Iso-C17:1) | ATP + CoA + Fatty acid (Iso-C17:1) <-> H+ + AMP + PPi + Iso-C17:1 CoA | cytosol | 6.2.1.2, 6.2.1.3 | QQQ90106_1 or QQQ90218_1 or QQQ90768_1 or QQQ90980_1 | -
fatty-acid--CoA ligase (Iso-C14:0) | ATP + CoA + fa1 -> AMP + PPi + Iso-C14:0 CoA | cytosol | 6.2.1.2, 6.2.1.3 | QQQ90106_1 or QQQ90218_1 or QQQ90768_1 or QQQ90980_1 | -
fatty-acid--CoA ligase (anteiso-C15:0) | ATP + CoA + fa4 -> AMP + PPi + Anteiso-C15:0 CoA | cytosol | 6.2.1.2, 6.2.1.3 | QQQ90106_1 or QQQ90218_1 or QQQ90768_1 or QQQ90980_1 | -
fatty-acid--CoA ligase (Iso-C15:0) | ATP + CoA + fa3 -> AMP + PPi + Iso-C15:0 CoA | cytosol | 6.2.1.2, 6.2.1.3 | QQQ90106_1 or QQQ90218_1 or QQQ90768_1 or QQQ90980_1 | -
fatty-acid--CoA ligase (Iso-C16:0) | ATP + CoA + fa6 -> AMP + PPi + Iso-C16:0 CoA | cytosol | 6.2.1.2, 6.2.1.3 | QQQ90106_1 or QQQ90218_1 or QQQ90768_1 or QQQ90980_1 | -
fatty-acid--CoA ligase (Iso-C17:0) | ATP + CoA + fa11 -> AMP + PPi + Iso-C17:0 CoA | cytosol | 6.2.1.2, 6.2.1.3 | QQQ90106_1 or QQQ90218_1 or QQQ90768_1 or QQQ90980_1 | -
acyl coa transferase (c18:1(c9)) | ATP + CoA + Oleate -> H+ + AMP + PPi + cis-octadec-9-enoyl-coa | cytosol | 6.2.1.2, 6.2.1.3 | QQQ90106_1 or QQQ90218_1 or QQQ90768_1 or QQQ90980_1 | -

Genes: QQQ90106_1, QQQ90218_1, QQQ90768_1, QQQ90980_1

Subsystem: gamma-linolenate biosynthesis II (animals)